Exchange/demand reaction in Escherichia coli PA38
Subsystem of AGORA2 Escherichia coli PA38, a genome-scale metabolic model of Escherichia coli PA38, version 2.01. It holds 570 reactions and 105 genes.

1. Demand for ATP, Cytosolic (DM_atp_c_)
   ATP + H2O => ADP + H+ + phosphate  (cytosol)

2. DNA replication (dreplication)
   => DNA replication  (cytosol)
   Genes: unknown genes and BC11_RS03905 and BC11_RS23865 and BC11_RS07195 and BC11_RS07420 and BC11_RS02780 and BC11_RS11120 and unknown genes and BC11_RS22080 and BC11_RS03370 and BC11_RS03915 and BC11_RS17930 and BC11_RS21325 and unknown genes and (BC11_RS28245 or BC11_RS00220 or BC11_RS02070) and BC11_RS16275 and BC11_RS03900 and BC11_RS10270 and BC11_RS07350

3. Protein biosynthesis (pbiosynthesis)
   => Protein biosynthesis  (cytosol)
   Genes: BC11_RS02535 and BC11_RS06070 and BC11_RS14175 and BC11_RS19660 and BC11_RS11870 and unknown gene and BC11_RS23845 and BC11_RS06125 and BC11_RS14170 and BC11_RS01360 and BC11_RS06085 and BC11_RS05975 and BC11_RS06095 and BC11_RS06410 and BC11_RS06050 and BC11_RS01355 and BC11_RS06175 and BC11_RS04405 and BC11_RS06065 and unknown gene and BC11_RS14155 and BC11_RS09045 and BC11_RS14160 and BC11_RS06135 and BC11_RS21775 and unknown gene and BC11_RS06045 and (BC11_RS02775 or BC11_RS23040 or BC11_RS18575) and (BC11_RS01710 or BC11_RS08055) and BC11_RS13350 and BC11_RS17980 and BC11_RS06605 and BC11_RS05805 and BC11_RS06060 and BC11_RS13400 and (BC11_RS06120 or BC11_RS23045) and BC11_RS06110 and BC11_RS09370 and BC11_RS06030 and BC11_RS19835 and BC11_RS06090 and BC11_RS06080 and BC11_RS14165 and BC11_RS02545 and BC11_RS06130 and BC11_RS06415 and BC11_RS06055 and BC11_RS06145 and BC11_RS04400 and BC11_RS03895 and BC11_RS06035 and BC11_RS06025 and BC11_RS14560 and BC11_RS10315 and BC11_RS06100 and BC11_RS05980 and BC11_RS07200 and BC11_RS09355 and BC11_RS06705 and BC11_RS02540 and BC11_RS06105 and BC11_RS04740 and BC11_RS06020 and BC11_RS24640 and BC11_RS0127355 and BC11_RS01100 and BC11_RS01350 and BC11_RS04735 and BC11_RS09805 and BC11_RS06015 and BC11_RS23940 and BC11_RS06040 and BC11_RS21315 and unknown gene and BC11_RS0124740 and BC11_RS06075 and BC11_RS06600

4. RNA transcription (rtranscription)
   => RNA transcription  (cytosol)
   Genes: BC11_RS10665 and BC11_RS03890 and BC11_RS09365 and unknown gene and BC11_RS06685 and unknown gene and BC11_RS09535 and BC11_RS06140 and BC11_RS02525 and BC11_RS07245 and BC11_RS07190 and BC11_RS02530 and unknown gene

Boundary reactions, cytosol, leaves the system: 4-Hydroxy-benzyl alcohol; 5-deoxyribose; 5-Methylthio-D-ribose; S-Adenosyl-4-methylthio-2-oxobutanoate; glycolaldehyde; Hydroquinone; Sodium; Biotin; 5-Deoxyadenosine; glycine betaine; KDO(2)-lipid IV(A) with laurate; [ThiS protein].

Boundary reactions, cytosol, both ways: 4,5-dihydroxy-2,3-pentanedione; Produced biomass; Peptidoglycan polymer (n-1 subunits); 5,6-Dimethylbenzimidazole; Sulfur; Thiocarboxy-[ThiS protein].

Boundary reactions, extracellular space, both ways: 1,5-Diaminopentane; 1-hydroxy S-ibuprofen; 1-hydroxy S-ibuprofen-glucuronide; 1-OH-midazolam-glucuronide; 1-OH-midazolam; 2-Dehydro-3-deoxy-D-gluconate; 2-Demethylmenaquinone 8; 2-hydroxy-atorvastatin-acid / ortho-hydroxy-atorvastatin acid; 2-hydroxy-atorvastatin-acyl-glucuronide; 2-hydroxy-atorvastatin-lactone / ortho-hydroxy-atorvastatin lactone; 2-hydroxy-atorvastatin-lactone-glucuronide; 2-hydroxy-S-ibuprofen; 2-hydroxy S-ibuprofen-glucuronide; 2-Oxobutanoate; 2-Hydroxycarbamazepine; 2-Hydroxy Carbamazepine Glucuronide; 2-Hydroxymetronidazole; 2-Hydroxymetronidazole Glucuronide; L-dopa; 3-hydroxy S-ibuprofen; 3-hydroxy S-ibuprofen-glucuronide; 3-methoxy-acetaminophen; 3-Hydroxycarbamazepine; 3-Hydroxy Carbamazepine Glucuronide; 3-Hydroxydesloratadine; 3-Hydroxydesloratadine Glucuronide; 3-Hydroxy N-Desethylamiodarone (3-Hydroxy_MDEA) (M8); 3-Hydroxy N-Desethylamiodarone Glucuronide (3-Hydroxy_MDEA_Glc) (M15); 3-Hydroxymorphinan; 3-Hydroxymorphinan O-Glucuronide; 4-Aminobutanoate; 4-Aminobenzoate; 4-Dehydroxytempol; 4-Dehydroxytempol 1-O-Glucuronide; 4-OH-midazolam-glucuronide; 4-Hydroxydiclofenac; 4-Hydroxydiclofenac Glucuronide; 4-Hydroxybenzyl Ketoprofen; 4-Hydroxybenzyl Ketoprofen Glucuronide; 4-Hydroxy Levamisole (M1); 4-Hydroxy Levamisole Glucuronide; 4-Hydroxymethamphetamine; 4-Hydroxymethamphetamine Glucuronide; 4-Hydroxypropanolol; 4-Hydroxypropranolol Glucuronide; 4-Hydroxytriazolam; 4-Hydroxy Triazolam Glucuronide; 4-Hydroxyvoriconazole; 4-Hydroxyvoriconazole Glucuronide; 4-OH-midazolam; 5-Aminosalicylic Acid (Mesalamine); 5-Fluorouracil; 5-Methyltetrahydrofolate; 5-Hydroxy-Sulfapyridine; 5-Hydroxy-Sulfapyridine-O-Glucuronide; 5-hydroxy-fluvastatin; 5-hydroxy-fluvastatin-glucuronide; 6-beta-OH-gliclazide; 6-beta-OH-gliclazide-glucuronide; 6-hydroxy-fluvastatin; 6-hydroxy-fluvastatin-glucuronide; 7-Aminoclonazepam; 7-beta-OH-gliclazide; 7-beta-OH-gliclazide-glucuronide; 7-Dehydrochenodeoxycholate; 3alpha,12alpha-Dihydroxy-7-oxo-5beta-cholanate; 7-hydroxy-Efavirenz; 7-hydroxy-Efavirenz Glucuronide; 8,14-Dihydroxyefavirenz; 8,14-Dihydroxyefavirenz Glucuronide; 8-hydroxy-Efavirenz; 8-hydroxy-Efavirenz Glucuronide; chenodeoxycholate; L-cysteate(1-); N-Hydroxylated Phenacetin; N-Hydroxylated Phenacetin Glucuronide; R-6-Hydroxywarfarin; R-6-Hydroxywarfarin Glucuronate; R-7-Hydroxywarfarin; R-7-Hydroxy Warfarin Glucuronate; R-8-Hydroxywarfarin; R-8-Hydroxywarfarin Glucuronate; S-4-Hydroxywarfarin; S-4-Hydroxywarfarin Glucuronate; S-6-Hydroxywarfarin; S-6-Hydroxywarfarin Glucuronate; Acetate; N-Acetyl-5-Aminosalicylic Acid; Acetyl 4-Aminobenzoylglycine; Acetyl 4-Aminobenzoylglycine Glucuronide; Acetaldehyde; N-acetyl-D-glucosamine; N-Acetylisoniazid; acetaminophen/ paracetamol; Acetaminophen Glucuronide; Acetaminophen glucuronide; Adenosine; Adenosylcobalamin; 2-Oxoglutarate; D-alanine; L-alanine; L-alanyl-L-aspartate; L-alanyl-L-glutamine; L-alanyl-L-glutamate; L-alanylglycine; L-alanyl-L-histidine; L-alanyl-L-leucine; L-alanyl-L-threonine; Allantoin; 4-Hydroxyalprazolam; 4-Hydroxyalprazolam Glucuronide; Alpha-Hydroxyalprazolam; Alpha-Hydroxyalprazolam Glucuronide; Desmethylalfentanil (AM14); Desmethylalfentanil Glucuronide (AM14 Glucuronide); AM1c (cyclosporine); AM1c-glucuronide (cyclosporine); N-(4-Hydroxyphenyl)Propanamide (AM5); N-(4-Hydroxyphenyl)Propanamide Glucuronide (AM5 Glucuronide); Desmethylnoralfentanil (AM6); Desmethylnoralfentanil Glucuronide (AM6 Glucuronide); Amiodarone; Carboxylamiodarone (M12); Carboxylamiodarone Glucuronide (M19); Amiodarone Glucuronide (M16); 4-Aminobenzoylglycine; 4-Aminobenzoylglycine Glucuronide; Oxidation Product Of M3 M6; Amantadine M6 Glucuronide; 7-Amino Nitrozepam; L-arabinose; Arbutin; L-arginine; L-asparagine; arsenite; arsenate; L-aspartate; atorvastatin-acid; atorvastatin-acyl-glucuronide / G2; atorvastatin-ether-glucuronide -G1; atorvastatin-lactone; atorvastatin-lactone-ether-glucuronide / G3; (Bis-(P-Hydroxyphenyl)-Pyridyl-2-Methane; Bis-(P-Hydroxy-Phenyl)-Pyridyl-2-Methane Glucuronide; BILR 355; BILR M10; BILR M12; BILR M14; BILR M15; BILR M16.

Boundary reactions, extracellular space, both ways: BILR M7; Bosentan; Bosentan Glucuronide; Biotin; butanesulfonate; benzoate; Benzoic Acid Glucuronide; Benzamide; calcium(2+); S-carboxy ibuprofen; S-carboxy ibuprofen glucuronide; Cob(I)alamin; Cob(II)alamin; Carbamazepine; Carbamazepine Glucuronide; Cadmium; CD6168; CD6168 Glucuronide; L-cysteinylglycine; Chloramphenicol; Chloramphenicol 3-Glucuronide; Choline; Cholate; Citrate; Chloride; Celecoxib; Carboxycelecoxib; Carboxycelecoxib Glucuronide; Celecoxib Glucuronide; Clopidogrel Carboxylic Acid; Clopidogrel Acyl-Beta-D-Glucuronide; Carbon dioxide; Co2+; L-Carnitine; cerivastatin-M1; cerivastatin-M23; cytosine; crotonobetaine; Cu2+; cerivastatin-M1-glucuronide; cerivastatin-M23-glucuronide; Cyanate; Cytidine; Clonazepam; Deaminated Amiodarone (M5); Deaminated Amiodarone Glucuronide (M14); 2-deoxyadenosine; Diclofenac; Diclofenac Acyl Glucuronide; Deoxycytidine; Di-N-Desethylamiodarone (DDEA); Di-N-Desethylamiodarone Glucuronide Conjugate (DDEA_Glc); Desmethylastemizole; Desmethylastemozole Glucuronide; Gemcitabine; 2,2-Difluorodeoxyuridine; Deoxyguanosine; 2,3-dihydroxicinnamic acid; 3-(2,3-Dihydroxyphenyl)propanoate; Digoxin; Digoxin 16-Glucuronide; Deoxyinosine; Deleobuvir; Deleobuvir Glucuronide; Dimethylamine; Dimethyl sulfide; Dimethyl sulfoxide; 5-O-Desmethyl Donepezil; 6-O-Desmethyldonepezil; Donepezil Metabolite M11; Donepezil Metabolite M12; Donepezil Metabolite M13; Donepezil Metabolite M14; Donepezil Metabolite M9; Etravarine Dihydroxylated (M4, M5, M6); Etravarine Dihydroxylated Glucuronide; Dihydroxyvoriconazole; Dihydroxyvoriconazole Glucuronide; Dopamine; 2-deoxy-D-ribose; Deoxyuridine; Dextrorphan; Dextrorphan O-Glucuronide; Efavirenz; Efavirenz Glucuronide; Eltrombopag; Eltrombopag Glucuronide (M2); Eltrombopag M3 (Glucuronide Conjugate); Eltrombopag M4 (Glucuronide Conjugate); Estradiol c; 17beta-estradiol 3-glucosiduronic acid; Estriol c; 16-Glucuronide-estriol; Estrone cytosol; estrone 3-glucosiduronic acid; Ethanolamine; ethanesulfonate; Ethanol; Ezetimibe; Ezetimibe Glucuronide; formaldehyde; 5-Fluorocytosine; Fe2+; Fe3+; Ferrichrome; Folate; Formate; D-Fructose; D-Fructuronate; L-Fucose 1-phosphate; Fumarate; fluvastatin; fluvstatin-glucuronide; des-isopropyl-dihydro-fluvastatin-tetranor; des-isopropyl-dihydro-fluvastatin-tetranor-glucuronide; D-Glucose 6-phosphate; D-Galactose; D-Galactarate; D-Galactonate; galactitol; D-Galacturonate; D-Glucosamine; gamma-butyrobetaine; glucuronide-conjugate of 3-methoxy-acetaminophen; D-glucose; D-gluconate; D-glucarate(2-); D-glucuronate; L-glutamine; Galantamine; Galantamine Glucuronide; L-glutamate; Glycine; Glycyl-L-asparagine; Glycyl-L-aspartate; glycine betaine; Glycerol; Glycerol 3-phosphate; Gly-Cys; Glycyl-L-glutamine; Glycyl-L-glutamate; Glycylleucine; Glycyl-L-methionine; Glycylphenylalanine; Glycylproline; Glycyl-L-tyrosine; Gemfibrozil; Gemfibrozil 1-O-Beta-Glucuronide; Gemfibrozil M1 (4-Ring Hydroxylated Metabolite); Gemfibrozil M2 (Benzyl Alcohol Metabolite).

Boundary reactions, extracellular space, both ways: Gemfibrozil M3 (Benzoic Acid Metabolite); M3 Glucuronide; M2 Glucuronide; M1 Glucuronide; Guanosine; glucuronide-thiomethyl-acetaminophen conjugate; proton; Hydrogen; Water; Hexadecanoate (n-C16:0); hexanesulfonate; Hg2+; L-histidine; Hesperetin; Hesperetin 3,7-Diglucuronide; Hesperetin 3-O-Glucuronide (Aglycone Of Hesperidin); Hesperetin 3-O-Sulfate; Hesperetin 3-O-Glucuronide 7-Sulfate; Hesperetin 7-O-Glucuronide (Aglycone Of Hesperidin); Hesperetin 7-O-Sulfate; Hesperetin 7-O-Glucuronide 3-Sulfate; Hypoxanthine; ibuprofen-S; ibuprofen acyl glucuronide; L-Idonate; L-isoleucine; Indomethacin; Indomethacin Glucuronide; indole-3-acetate; Indole; Inosine; Indinavir; Indanyl Glucuronide M1; Isethionic acid; Isoniazid; Isosorbide 5-Mononitrate; Isosorbide 5-Mononitrate 2-Beta-D-Glucuronide; potassium; Ketoprofen (2-(3-Benzoylphenyl)Propionic Acid); Ketoprofen Glucuronide; D-lactate; L-lactate; Lactulose; Lactose; L-leucine; Losartan-E3174/ losartan-M6; Losartan; Losartan-N1-glucuronide; Losartan-M4 (glucuronide derivative); Losartan-N2-glucuronide / Losartan-M7; L-lysine; L-malate; Maltose; Maltohexaose; maltotriose; D-Mannose; D-Mannose 6-phosphate; mannotriose (beta-1,4); Midazolam; Midazolam Glucuronide; Midazolam-Glucuronide; Melibiose; methanol; D-Methionine; L-methionine; L-methionyl-L-alanine; L-methionine-R-sulfoxide; L-Methionine Sulfoxide; magnesium; Misonidazole; Misonidazole Glucuronide; Mn2+; D-Mannitol; 3-(n-Morpholino)Propanesulfonic Acid; Menaquinone 7; Menaquinone 8; Morphine; Morphine 3-Glucuronide; Morphine 6-Glucuronide; methanesulfonate; Metronidazole; Metronidazole Beta-D-Glucuronide; Sodium; Nicotinate; Nicotinamide; Nitrosochloramphenicol; Ammonium; NMN; Nitrite; Nitrate; Nisoldipine (M5); Nisoldipine (M5) Glucuronide; Norverapamil; Norverapamil Glucuronide; Nitrazepam, Benzalin, Neozepam; O2; octadecanoate (n-C18:0); O-Desmethylepigalantamine; O-Desmethylepigalantamine Glucuronide; O-Desmethylgalantamine; O-Desmethylgalantamine Glucuronide; Etravarine Monohydroxylated (M1, M2, M3); Etravarine Monohydroxylated Glucuronide (M7); P-Hydroxyphenobarbital; Phenobarbital O-Glucuronide; Ornithine; phenylacetate; Lead; p-Cresol; L-phenylalanine; Protoheme; p-hydroxyphenylpropionic acid; 3-(3-Hydroxyphenyl)Propionate Glucuronide; Phenacetin Glucuronide; hydrogenphosphate; Pimelate; (R)-Pantothenate; Propionate; Diphosphate; Phenylpropanoate; L-proline; Probenecid; Probenecid Acyl Beta-D-Glucuronide; Prontosil; Prontosil Glucuronide; Propranolol; Propranolol Glucuronide; Paroxetine Mi; Paroxetine Mii; Paroxetine Mii Glucuronide; Paroxetine Mi Glucuronide; Putrescine; pitavastatin; pitavastatin-glucuronide; pravastatin; pravastatin glucuronide; Pyridoxamine; Pyridoxal; Pyridoxine; Ubiquinone-8; R406; Lactam N-Glucuronide Of R406; R529; Glucuronide R529; R788 (Fostamatinib); Regorafenib; regorafenib-N-ß-glucuronide; Repaglinide; Repaglinide Acyl-Beta-D-Glucuronide; D-ribose.

Boundary reactions, extracellular space, both ways: Riboflavin; SKF 104557 (N-Despropyl Ropinirole); SKF 104557 Carbamyl Glucuronide; SKF 96990; SKF 96990 Glucuronide; Hydroxy Ropinirole; SKF 89124 Glucuronide; rosuvastatin; rosuvastatin-glucuronide; Salicin; Sb-611855 (Intermediate Of M3); Sb_Y (Intermediate Of M4); D-glucitol; SCH 488128; SCH 57871; SCH 57871 Glucuronide; selenate; selenite; D-serine; L-serine; Nw 1689 (N-Dealkylated Safinamide); Nw 1689 Acyl Glucuronide; Sulfathiazole; Sulfathiazole Glucuronide; Siroheme; simvastatin-acyl-glucuronide; 2-Sulfamoylacetylphenol; 2-Sulfamoylacetylphenol Glucuronide; simvastatin dihydroxy acid form; SN-38; SN38 glucuronide; sulfate; Spermidine; Sulfinpyrazone; Sulfinpyrazone Glucuronide; Sulfinpyrazone Sulfone; Sulfinpyrazone Sulfone Glucuronide; Sitagliptin; Sitagliptin M3 (Ether Glucuronide Conjugate Of A Hydroxylated Derivative); Sitagliptin M4 (N-Carbomyl Glucuronide Conjugate); Succinate; Sucrose; sulfoacetate; D-Tagaturonate; N-(2-Methyl-3-Chlorophenyl)-Anthranilic Acid; Taurine; Troglitazone; Troglitazone Glucuronide; 5,6,7,8-Tetrahydrofolate; Thiamin; L-threonine; thiomethyl-sulphoxide-conjugate-acetaminophen; Thymidine; Tolfenamic Acid; Tolfenamic Acid 1A; Tolfenamic Acid 1B; Tolfenamic Acid 1X; Tolfenamic Acid 2; Tolfenamic Acid 2A; Tolfenamic Acid 3; Tolfenamic Acid 4; N-(2-Hydroxymethyl-3-Chlorophenyl)-Anthranilic Acid; N-(2-Hydroxymethyl-3-Chloro-4-Hydroxyphenyl)-Anthranilic Acid; N-(2-Formyl-3-Chlorophenyl) Anthranilic Acid; N-(2-Methyl-3- Chloro-4-Hydroxyphenyl)-Anthranilic Acid; Tolfenamic Acid M4A; N-(2-Methyl-3-Chloro-5-Hydroxyphenyl)-Anthranilic Acid; Tolfenamic Acid M5A; Tolfenamic Acid M5B; N-(2-Carboxy-3-Chlorophenyl)-Anthranilic Acid; N-(2-Methyl-3-Chloro-4-Metoxyphenyl)-Anthranilic Acid; Telmisartan; Telmisartan Glucuronide; trimethylamine; thiomethyl-conjugate-acetaminophen; Trimethylamine N-oxide; Tolcapone; Tolcapone N-Acetyl Amino Metabolite; Tolcapone N-Acetyl Amino Glucuronide; Tolcapone Amine Derivative; Tolcapone Amine Glucuronide; Tolcapone 3-Beta-D-Glucuronide; Tempol 1-O-Glucuronide And 4-O-Glucoside; Tempol 4-O-Glucoside; Tempol 4-O-Glucuronide; Tempol Hydroxylamine; Trehalose; L-tryptophan; thiomethyl-sulphoxide-acetaminophen-glucuronide; thiosulfate(2-); tetradecanoate (n-C14:0); L-tyrosine; uracil; Uridine; L-valine; Xanthine; aldehydo-D-xylose; Zinc.